One subsystem of BmicrotiRI (maureencarey/paradigm), a genome-scale metabolic model of an organism or community that the file does not name: 12 reactions and 14 genes.
The model file names no subsystems; reactions are grouped by the subsystem or pathway that their identifiers have in BiGG, VMH, KEGG or MetaCyc, so a group may be only a fragment of its pathway.

1. Thioredoxin reductase (NADPH), EC 1.6.4.5, 1.8.1.9
   H+ + Nicotinamide adenine dinucleotide phosphate - reduced + Oxidized thioredoxin → Nicotinamide adenine dinucleotide phosphate + Reduced thioredoxin  (cytosol)
   Genes: (BMR1_02g03520-t32_1-p1 and BMR1_03g02466-t32_1-p1) or BMR1_02g03520-t32_1-p1 or BMR1_03g01656-t32_1-p1 or BMR1_03g02466-t32_1-p1 or BmR1_04g07072-t32_1-p1

2. Glycerol-3-phosphate dehydrogenase (menaquinone-8)
   Glycerol 3-phosphate + Menaquinone 8 → Dihydroxyacetone phosphate + Menaquinol 8  (cytosol)
   Genes: BMR1_02g01560-t32_1-p1

3. Succinate dehydrogenase (irreversible)
   Ubiquinone-8 + Succinate → Fumarate + Ubiquinol-8  (cytosol)
   Genes: (BMR1_02g00530-t32_1-p1 and BmR1_04g07650-t32_1-p1) or BMR1_02g00530-t32_1-p1 or BmR1_04g07650-t32_1-p1

4. Succinate dehyrdogenase
   Flavin adenine dinucleotide reduced + Ubiquinone-8 → Flavin adenine dinucleotide oxidized + Ubiquinol-8  (cytosol)
   Genes: BMR1_02g00530-t32_1-p1

5. CYO1b
   2 Ferrocytochrome c C42H53FeN8O6S2 + 0.5 O2 → 2 Ferricytochrome c + H2O  (cytosol)
   Genes: (BMR1_03g03415-t32_1-p1 and BmR1_mt00005-t36_1-p1) or BmR1_mt00005-t36_1-p1

6. Glycerol-3-phosphate dehydrogenase (ubiquinone-8)
   Glycerol 3-phosphate + Ubiquinone-8 → Dihydroxyacetone phosphate + Ubiquinol-8  (cytosol)
   Genes: BMR1_02g01560-t32_1-p1

7. Cytochrome oxidase bd (ubiquinol-8: 2 protons)
   2 H+ [cytosol] + 0.5 O2 [cytosol] + Ubiquinol-8 [cytosol] → H2O [cytosol] + 2 H+ [extracellular space] + Ubiquinone-8 [cytosol]
   Genes: BmR1_mt00005-t36_1-p1

8. Calcium transport via ABC system, EC 3.6.3.8
   ATP [cytosol] + Calcium [extracellular space] + H2O [cytosol] → ADP [cytosol] + Calcium [cytosol] + H+ [cytosol] + Phosphate [cytosol]
   Genes: BMR1_01G00885-t32_1-p1

9. Glycerol-3-phosphate dehydrogenase (demethylmenaquinone-8), EC 1.1.99.5
   2-Demethylmenaquinone 8 + Glycerol 3-phosphate → 2-Demethylmenaquinol 8 + Dihydroxyacetone phosphate  (cytosol)
   Genes: BMR1_02g01560-t32_1-p1

10. ATP synthase (four protons for one ATP), EC 3.6.3.14
   ADP [cytosol] + 4 H+ [extracellular space] + Phosphate [cytosol] → ATP [cytosol] + H2O [cytosol] + 3 H+ [cytosol]
   Genes: (BMR1_02g01245-t32_1-p1 and BmR1_04g05605-t32_1-p1) or (BMR1_02g02380-t32_1-p1 and BmR1_04g05915-t32_1-p1) or (BmR1_04g05605-t32_1-p1 and BmR1_04g05915-t32_1-p1) or BMR1_02g02380-t32_1-p1 or BmR1_04g05605-t32_1-p1

11. NADH dehydrogenase (ubiquinone-8 )
   H+ + Nicotinamide adenine dinucleotide - reduced + Ubiquinone-8 → Nicotinamide adenine dinucleotide + Ubiquinol-8  (cytosol)

12. Cytochrome oxidase bo3 (ubiquinol-8: 2.5 protons)
   2.5 H+ [cytosol] + 0.5 O2 [cytosol] + Ubiquinol-8 [cytosol] → H2O [cytosol] + 2.5 H+ [extracellular space] + Ubiquinone-8 [cytosol]

Subsystem: Oxidative Phosphorylation